213.62 (emmamglass/PATHGENN): Sulfur metabolism
Organism: Helicobacter cinaedi
6 reactions and 7 genes.
The model file names no subsystems; reactions are grouped by the subsystem or pathway that their identifiers have in BiGG, VMH, KEGG or MetaCyc, so a group may be only a fragment of its pathway.
Identifiers like lri:NCTC12151_02829 are KEGG genes, often of other species, which seem to stand in for this genome's matching genes.

reaction | equation | compartment | EC | gene rule | PMID
rxn16343_c: dimethyl sulfide:menaquinone oxidoreductase | Methyl sulfide + H2O + mql7 ⇌ DMSO + Menaquinol | cytosol | 1.8.5.3 | lri:NCTC12151_02829 | -
rxn01416_c: thiosulfate:cyanide sulfurtranserase | HCN + H2S2O3 ⇌ Thiocyanate + Sulfite + H+ | cytosol | 2.8.1.1 | hcp:HCN_0183 or hhe:HH_0922 | -
rxn07204_c: alkanesulfonate, reduced-FMN:oxygen oxidoreductase | Alkanesulfonate + O2 + FMNH2 ⇌ RCHO + H2O + FMN + Sulfite | cytosol | 1.14.14.5 | pnp:IJ22_00430 or ret:RHE_PB00125 | -
rxn11934_c: Amp,Sulfite:Acceptor Oxidoreductase (Adenosine-5'-Phosphosulfate-Forming) | FAD + AMP + H+ + Sulfite → APS + FADH2 | cytosol | 1.8.99.2 | - | -
rxn33222_c: 3'-Phospho-5'-Adenylyl Sulfate 3'-Phosphohydrolase | H2O + 3-phosphoadenylylsulfate → Phosphate + APS | cytosol | 3.1.3.7 | bxy:BXY_30690 | -
rxn16341_c: hydrogen-sulfide:flavocytochrome c oxidoreductase | 2 Cytochrome c3+ + H2S ⇌ S + H+ + 2 Cytochrome c2+ | cytosol | 1.8.2.3 | hcb:HCBAA847_1727 | -

Genes: lri:NCTC12151_02829, hcp:HCN_0183, hhe:HH_0922, pnp:IJ22_00430, ret:RHE_PB00125, bxy:BXY_30690, hcb:HCBAA847_1727